A KEGG organism pathway
Organism: Lysinibacillus sp. 2017 (Prokaryotes > Bacteria > Bacilli > Lysinibacillus)
Derived from the reference map by orthology, which does not show that the pathway is active here.

Reactions
  Chloroacetaldehyde => Chloroacetic acid. Chloroacetaldehyde + NAD+ + H2O <=> Chloroacetic acid + NADH + H+ (R05286, EC 1.2.1.3). Catalysed by aldehyde dehydrogenase (NAD+): DCE79_03375.
  Chloroacetic acid => Glycolate. Chloroacetic acid + H2O <=> Glycolate + Hydrochloric acid (R05287, EC 3.8.1.2). Catalysed by 2-haloacid dehalogenase: DCE79_17280.
  trans-3-Chloro-2-propene-1-ol => trans-3-Chloroallyl aldehyde. trans-3-Chloro-2-propene-1-ol + NAD+ <=> trans-3-Chloroallyl aldehyde + NADH + H+ (R05233, EC 1.1.1.1). Catalysed by S-(hydroxymethyl)glutathione dehydrogenase / alcohol dehydrogenase: DCE79_11540.
  trans-3-Chloroallyl aldehyde => trans-3-Chloroacrylic acid. trans-3-Chloroallyl aldehyde + H2O <=> trans-3-Chloroacrylic acid + 2 H+ (R05237, EC 1.2.1.3). Catalysed by aldehyde dehydrogenase (NAD+): DCE79_03375.
  cis-3-Chloro-2-propene-1-ol => cis-3-Chloroallyl aldehyde. cis-3-Chloro-2-propene-1-ol + NAD+ <=> cis-3-Chloroallyl aldehyde + NADH + H+ (R05234, EC 1.1.1.1). Catalysed by S-(hydroxymethyl)glutathione dehydrogenase / alcohol dehydrogenase: DCE79_11540.
  cis-3-Chloroallyl aldehyde => cis-3-Chloroacrylic acid. cis-3-Chloroallyl aldehyde + H2O <=> cis-3-Chloroacrylic acid + 2 H+ (R05238, EC 1.2.1.3). Catalysed by aldehyde dehydrogenase (NAD+): DCE79_03375.

The pathway described above: Chloroalkane and chloroalkene degradation - Lysinibacillus sp. 2017
KEGG pathway lyz00625
Class: Metabolism > Xenobiotics biodegradation and metabolism
